KBase model GCF_000165485.1: genome-scale metabolic model of Allostigmatella aurantiaca DW4/3-1

The model has 1320 reactions, 1174 metabolites and 1202 genes. Metabolites by compartment: cytosol 1087, extracellular space 87.
The model file names no subsystems; reactions are grouped by the subsystem or pathway that their identifiers have in BiGG, VMH, KEGG or MetaCyc, so a group may be only a fragment of its pathway.

Subsystems (reactions, genes):
- Reactions with no subsystem: 253, 335
- Glycerophospholipid metabolism: 99, 25
- Exchange and demand reactions: 90, 0
- Purine metabolism: 63, 100
- Pyrimidine metabolism: 56, 58
- Transport: 53, 47
- Fatty acid biosynthesis: 35, 97
- Transport, Inner Membrane: 34, 64
- Arginine and proline metabolism: 24, 30
- Glycolysis / Gluconeogenesis: 23, 39
- Porphyrin and chlorophyll metabolism: 22, 18
- Valine, leucine and isoleucine degradation: 21, 33
- Cysteine and methionine metabolism: 21, 27
- Glycine, serine and threonine metabolism: 20, 33
- Phenylalanine, tyrosine and tryptophan biosynthesis: 19, 27
- Fatty acid elongation: 18, 17
- Lipopolysaccharide biosynthesis: 18, 12
- Alanine, aspartate and glutamate metabolism: 17, 46
- Pentose phosphate pathway: 17, 22
- Ubiquinone and other terpenoid-quinone biosynthesis: 16, 18
- Histidine metabolism: 15, 19
- Nicotinate and nicotinamide metabolism: 14, 22
- Folate biosynthesis: 13, 13
- Starch and sucrose metabolism: 13, 35
- Citrate cycle (TCA cycle): 12, 11
- Alternate Carbon Metabolism: 11, 15
- Vitamin B6 metabolism: 11, 8
- Pantothenate and CoA biosynthesis: 11, 9
- Amino sugar and nucleotide sugar metabolism: 11, 23
- Oxidative Phosphorylation: 10, 13
- Terpenoid backbone biosynthesis: 10, 11
- Lipopolysaccharide Biosynthesis / Recycling: 10, 0
- Glyoxylate and dicarboxylate metabolism: 9, 23
- Riboflavin metabolism: 9, 7
- Valine, leucine and isoleucine biosynthesis: 9, 10
- Lysine biosynthesis: 9, 6
- Fructose and mannose metabolism: 8, 10
- One carbon pool by folate: 8, 16
- Tryptophan metabolism: 8, 8
- Inorganic Ion Transport and Metabolism: 8, 20
- Phenylalanine metabolism: 8, 10
- Peptidoglycan biosynthesis: 7, 4
- Streptomycin biosynthesis: 7, 10
- Pyruvate metabolism: 7, 8
- Fatty Acid Degradation: 7, 19
- Glutathione metabolism: 6, 18
- Pentose and glucuronate interconversions: 6, 6
- Thiamine metabolism: 6, 6
- Inositol phosphate metabolism: 6, 6
- Benzoate degradation: 5, 6
- beta-Alanine metabolism: 5, 14
- Propanoate metabolism: 5, 4
- Tyrosine metabolism: 5, 4
- Galactose metabolism: 5, 15
- Lysine degradation: 5, 13
- Methane metabolism: 4, 5
- Nitrogen metabolism: 4, 7
- Synthesis and degradation of ketone bodies: 4, 6
- Cofactor and Prosthetic Group Biosynthesis: 3, 10
- Carotenoid biosynthesis: 3, 2
- Carbon fixation in photosynthetic organisms: 3, 5
- Sulfur metabolism: 3, 3
- D-Glutamine and D-glutamate metabolism: 3, 3
- Biotin metabolism: 3, 5
- Glycerolipid metabolism: 3, 13
- Transport, extracellular: 3, 2
- Biosynthesis of siderophore group nonribosomal peptides: 2, 3
- Cysteine Metabolism: 2, 5
- glycerol-3-phosphate to cytochrome bo oxidase electron transfer: 2, 1
- Taurine and hypotaurine metabolism: 2, 2
- Transport, Vacuolar: 2, 1
- superpathway of chorismate metabolism: 2, 1
- Citric Acid Cycle: 2, 3
- Lipid A-core biosynthesis (E. coli K-12): 2, 1
- adenosylcobalamin biosynthesis II (aerobic): 2, 1
- D-Alanine metabolism: 2, 1
- aerobic respiration I (cytochrome c): 2, 7
- long-chain fatty acid activation: 2, 35
- superpathway of (Kdo)2-lipid A biosynthesis: 1, 1
- (aminomethyl)phosphonate degradation: 1, 3
- Methionine Metabolism: 1, 1
- Amino acids and related molecules: 1, 1
- Purine and Pyrimidine Biosynthesis: 1, 1
- Cyanoamino acid metabolism: 1, 4
- catechol degradation to beta-ketoadipate: 1, 2
- Teichoic acid biosynthesis: 1, 2
- superpathway of phospholipid biosynthesis I (bacteria): 1, 3
- Peptidoglycan Metabolism: 1, 1
- 1,3-propanediol biosynthesis (engineered): 1, 1
- Naphthalene degradation: 1, 1
- superoxide radicals degradation: 1, 3
- choline-O-sulfate degradation: 1, 3
- Oxidoreduction of electron transfer metabolites: 1, 15
- rubber biosynthesis: 1, 1
- Lipids: 1, 1
- glycerol degradation V: 1, 2
- heterolactic fermentation: 1, 1
- ATP biosynthesis: 1, 6
- Carbohydrates and related molecules: 1, 1
- Butanoate metabolism: 1, 35
- ophiobolin F biosynthesis: 1, 2
- enterobacterial common antigen biosynthesis: 1, 2
- Quinone Biosynthesis: 1, 2
- Selenocompound metabolism: 1, 1
- pyruvate fermentation to hexanol (engineered): 1, 1
- Valine, leucine, and isoleucine metabolism: 1, 5
- Carbon fixation pathways in prokaryotes: 1, 3
- superpathway of cytosolic glycolysis (plants), pyruvate dehydrogenase and TCA cycle: 1, 2
- trehalose biosynthesis I: 1, 2
- Inositol Metabolism: 1, 1
- Nucleotide Metabolism: 1, 1
- arsenic detoxification (mammals): 1, 1
- Aminobenzoate degradation: 1, 5
- superpathway of histidine, purine, and pyrimidine biosynthesis: 1, 1
- Transport, Outer Membrane Porin: 1, 2
- sedoheptulose bisphosphate bypass: 1, 2
- pentose phosphate pathway (oxidative branch) I: 1, 1
- Fatty acid activation: 1, 35
- Fatty acid synthesis: 1, 0
- L-lysine biosynthesis I: 1, 0

Biomass reaction GramNegativeBiomass auto biomass: 35.5403 H2O + 40.1102 ATP + 0.00309647 NAD + 0.00309647 NADP + 0.00309647 CoA + 0.00309647 FAD + 0.00309647 Pyridoxal phosphate + 0.00309647 S-Adenosyl-L-methionine + 0.219088 L-Glutamate + 0.00309647 Heme + 0.00309647 Mn2+ + 0.50987 Glycine + 0.00309647 Zn2+ + 0.427934 L-Alanine + 0.135407 GTP + 0.285438 L-Lysine + 0.200831 L-Aspartate + 0.00309647 GSH + 0.00309647 Sulfate + 0.246697 L-Arginine + 0.0841036 CTP + 0.219088 L-Glutamine + 0.179456 L-Serine + 0.00309647 TPP + 0.00309647 Cu2+ + 0.127801 L-Methionine + 0.0908319 UTP + 0.00309647 Ca2+ + 0.0472019 L-Tryptophan + 0.154519 L-Phenylalanine + 0.120677 L-Tyrosine + 0.0761465 L-Cysteine + 0.00309647 Tetrahydrofolate + 0.00309647 Cl- + 0.375389 L-Leucine + 0.0104116 dATP + 0.00309647 Putrescine + 0.0792636 L-Histidine + 0.184355 L-Proline + 0.200831 L-Asparagine + 0.00309647 Co2+ + 0.352233 L-Valine + 0.211073 L-Threonine + 0.00309647 Calomide + 0.00309647 10-Formyltetrahydrofolate + 0.00309647 K+ + 0.00309647 Riboflavin + 0.021624 dGTP + 0.00309647 Mg + 0.00309647 Spermidine + 0.241799 L-Isoleucine + 0.00309647 5-Methyltetrahydrofolate + 0.021624 dCTP + 0.0104116 TTP + 0.00309647 Siroheme + 0.0250106 Bactoprenyl diphosphate + 0.00309647 Fe2+ + 0.00309647 fe3 + 0.00309647 ACP + 0.00309647 2-Demethylmenaquinone 8 + 0.0250106 core oligosaccharide lipid A + 0.00309647 Menaquinone 8 + 0.010648 phosphatidylethanolamine dioctadecanoyl + 0.010648 Phosphatidylglycerol dioctadecanoyl + 0.00309647 Ubiquinone-8 + 0.0250106 Peptidoglycan polymer (n subunits) + 0.010648 Diisoheptadecanoylphosphatidylethanolamine + 0.010648 Dianteisoheptadecanoylphosphatidylethanolamine + 0.010648 Diisoheptadecanoylphosphatidylglycerol + 0.010648 Dianteisoheptadecanoylphosphatidylglycerol + 0.010648 Stearoylcardiolipin (B. subtilis) + 0.010648 Isoheptadecanoylcardiolipin (B. subtilis) + 0.010648 Anteisoheptadecanoylcardiolipin (B. subtilis) + Protein biosynthesis + DNA replication + RNA transcription => 40 ADP + 39.9969 Phosphate + 0.484589 PPi + 40 H+ + 0.00309647 Dimethylbenzimidazole + 0.00309647 Cobinamide + Biomass + 0.00309647 apo-ACP + 0.0250106 Peptidoglycan polymer (n-1 subunits)